One subsystem of jmc_EC_iJO_KO (jeremymchacon/comets_protocols), a genome-scale metabolic model of an organism or community that the file does not name: 17 reactions.
The model file names no subsystems; reactions are grouped by the subsystem or pathway that their identifiers have in BiGG, VMH, KEGG or MetaCyc, so a group may be only a fragment of its pathway.

reaction | equation | compartment | EC | gene rule | PMID
Succinyl-diaminopimelate desuccinylase | N-Succinyl-LL-2,6-diaminoheptanedioate + H2O => Succinate + 26dap-LL | cytosol | 3.5.1.18 | - | -
Diaminopimelate epimerase | 26dap-LL <=> Meso-2,6-Diaminoheptanedioate | cytosol | 5.1.1.7 | - | -
Diaminopimelate decarboxylase | Meso-2,6-Diaminoheptanedioate + H+ => CO2 + lys-L | cytosol | 4.1.1.20 | - | -
Lysine decarboxylase | H+ + lys-L => CO2 + 1,5-Diaminopentane | cytosol | 4.1.1.18 | - | -
L-allo-threonine dehydrogenase | athr-L + NADP+ <=> L-2-Amino-3-oxobutanoate + H+ + NADPH | cytosol | 1.1.1.381 | - | -
L-2-amino-3-oxobutanoate decarboxylation (spontaneous) | L-2-Amino-3-oxobutanoate + H+ => Aminoacetone + CO2 | cytosol | 1.1.1.381 | - | -
Aminopropanol dehydrogenase reversible | Aminoacetone + H+ + NADH <=> 1-Aminopropan-2-ol + NAD+ | cytosol | 1.1.1.75, 2.3.1.37 | - | -
Aspartate kinase | asp-L + ATP C10H12N5O13P3 <=> 4-Phospho-L-aspartate + ADP C10H12N5O10P2 | cytosol | 2.7.2.4 | - | -
Aspartate-semialdehyde dehydrogenase | L-Aspartate 4-semialdehyde + NADP+ + Phosphate <=> 4-Phospho-L-aspartate + H+ + NADPH | cytosol | 1.2.1.11 | - | -
Homoserine kinase | hom-L + ATP C10H12N5O13P3 => O-Phospho-L-homoserine + ADP C10H12N5O10P2 + H+ | cytosol | 2.7.1.39 | - | -
Threonine synthase | H2O + O-Phospho-L-homoserine => Phosphate + thr-L | cytosol | 4.2.3.1 | - | -
Succinyldiaminopimelate transaminase | 2-Oxoglutarate + N-Succinyl-LL-2,6-diaminoheptanedioate <=> N-Succinyl-2-L-amino-6-oxoheptanedioate + glu-L | cytosol | 2.6.1.17 | - | -
Homoserine dehydrogenase (NADPH) | hom-L + NADP+ <=> L-Aspartate 4-semialdehyde + H+ + NADPH | cytosol | 1.1.1.3 | - | -
Dihydrodipicolinate synthase | L-Aspartate 4-semialdehyde + Pyruvate => 2,3-Dihydrodipicolinate + H+ + 2 H2O | cytosol | - | - | -
Dihydrodipicolinate reductase (NADPH) | 2,3-Dihydrodipicolinate + H+ + NADPH => 2,3,4,5-Tetrahydrodipicolinate + NADP+ | cytosol | 1.3.1.26 | - | -
Tetrahydrodipicolinate succinylase | H2O + Succinyl-CoA + 2,3,4,5-Tetrahydrodipicolinate => CoA + N-Succinyl-2-L-amino-6-oxoheptanedioate | cytosol | 2.3.1.117 | - | -
Phospho-L-threonine phosphatase (periplasmic) | H2O + L-Threonine O-3-phosphate => Phosphate + thr-L | periplasm | 3.1.3 | - | -

Subsystem: Threonine and Lysine Metabolism